One subsystem of Gut microbiome atlas model msp_0808, a genome-scale metabolic model of [Clostridium] sp. CAG:288 (metagenomic species pangenome msp_0808): 15 reactions.
The model file names no subsystems; reactions are grouped by the subsystem or pathway that their identifiers have in BiGG, VMH, KEGG or MetaCyc, so a group may be only a fragment of its pathway.

- UTP + Glucose-1-phosphate ⇌ PPi + UDP-glucose in the cytosol. UTP:alpha-D-glucose-1-phosphate uridylyltransferase (EC 2.7.7.9), no gene assigned.
- H2O + 2 NAD + UDP-glucose → 2 NADH + 3 H+ + UDPglucuronate in the cytosol. UDPglucose:NAD+ oxidoreductase (EC 1.1.1.22), no gene assigned.
- NAD + Xylose ⇌ NADH + H+ + D-Xylonolactone in the cytosol. D-xylose:NAD+ 1-oxidoreductase (EC 1.1.1.175, 1.1.1.121), no gene assigned.
- NADP + Xylose ⇌ NADPH + H+ + D-Xylonolactone in the cytosol. D-xylose:NADP+ 1-oxidoreductase (EC 1.1.1.179), no gene assigned.
- NADP + Ribitol 5-phosphate ⇌ NADPH + H+ + D-Ribulose5-phosphate in the cytosol. D-Ribitol-5-phosphate:NADP+ 2-oxidoreductase (EC 1.1.1.137), no gene assigned.
- D-Altronate → H2O + 2-keto-3-deoxygluconate in the cytosol. D-Altronate hydro-lyase (EC 4.2.1.7), no gene assigned.
- ATP + D-Lyxulose → ADP + D-Xylulose5-phosphate in the cytosol. ATP:D-xylulose 5-phosphotransferase (EC 2.7.1.17), no gene assigned.
- L-ribulose-5-phosphate ⇌ D-Xylulose5-phosphate in the cytosol. L-ribulose-5-phosphate 4-epimerase (EC 5.1.3.4), no gene assigned.
- NADH + H+ + L-Arabinose → NAD + L-Lyxitol in the cytosol. L-Arabitol:NAD+ 1-oxidoreductase (EC 1.1.1.21), no gene assigned.
- NADPH + H+ + L-Arabinose → NADP + L-Lyxitol in the cytosol. L-Arabitol:NADP+ 1-oxidoreductase (EC 1.1.1.21), no gene assigned.
- ATP + L-Lyxulose → ADP + L-Xylulose 5-phosphate in the cytosol. ATP:L-xylulose 5-phosphotransferase (EC 2.7.1.53), no gene assigned.
- CTP + Ribitol 5-phosphate ⇌ PPi + CDP-ribitol in the cytosol. CTP:D-ribitol-5-phosphate cytidylyltransferase (EC 2.7.7.40), no gene assigned.
- ATP + 3-Dehydro-L-gulonate → ADP + 3-keto-L-gulonate-6-phosphate in the cytosol. ATP:3-dehydro-L-gulonate 6-phosphotransferase (EC 2.7.1.53), no gene assigned.
- H2O + Glucuronide → Alcohol + Glucuronate in the cytosol. beta-D-Glucuronoside glucuronosohydrolase (EC 3.2.1.31), no gene assigned.
- Glucuronate ⇌ D-Fructuronate in the cytosol. D-Glucuronate ketol-isomerase (EC 5.3.1.12), no gene assigned.

Subsystem: Pentose and glucuronate interconversions